One subsystem of AGORA2 Prevotella baroniae DSM 16972 JCM 13447, a genome-scale metabolic model of Prevotella baroniae DSM 16972 JCM 13447, version 2.01: 96 reactions and 15 genes.
Reactions are grouped by the subsystem they have in other AGORA2 strains.

- 1-acyl-sn-glycerol 3-phosphate(2-) + Dodecanoyl-ACP (n-C12:0ACP) -> acyl carrier protein + 1,2-didodecanoyl-sn-glycerol 3-phosphate in the cytoplasm. 1-tetradecanoyl-sn-glycerol 3-phosphate O-acyltransferase (n-C12:0) (EC 2.3.1.51), encoded by K334_RS0101290.
- 2-methylbutanoyl-CoA(4-) + acyl carrier protein <-> 2-methylbutanoyl-ACP,2-methylbutyryl-ACP + Coenzyme A in the cytoplasm. 2-methylbutanoyl-CoA[acyl-carrier-protein] transferase (EC 2.3.1.180), encoded by K334_RS0100150.
- 14-methyl-hexa-decanoyl-ACP + Coenzyme A <-> acyl carrier protein + fa12coa,Anteiso-C17:0 CoA Anteisoheptadecanoyl-CoA in the cytoplasm. 14-methyl-hexa-decanoyl-ACP[acyl-carrier-protein] transferase (EC 2.3.1.180), encoded by K334_RS0100150.
- 12-methyl-tetra-decanoyl-ACP + Coenzyme A <-> acyl carrier protein + fa4coa,Anteiso-C15:0 CoA Anteisopentadecanoyl-CoA in the cytoplasm. 12-methyl-tetra-decanoyl-ACP[acyl-carrier-protein] transferase (EC 2.3.1.180), encoded by K334_RS0100150.
- acyl carrier protein + isobutyryl-CoA(4-) <-> 2-methylpropionyl-ACP,isobutyryl-ACP + Coenzyme A in the cytoplasm. 2-methylpropionyl-CoA[acyl-carrier-protein] transferase (EC 2.3.1.180), encoded by K334_RS0100150.
- 14-methyl-pentadecanoyl-ACP + Coenzyme A <-> acyl carrier protein + fa6coa,Iso-C16:0 CoA Isohexadecanoyl-CoA in the cytoplasm. 14-methyl-pentadecanoyl-ACP[acyl-carrier-protein] transferase (EC 2.3.1.180), encoded by K334_RS0100150.
- 15-methyl-hexa-decanoyl-ACP + Coenzyme A <-> acyl carrier protein + fa11coa, Iso-C17:0 CoA Isoheptadecanoyl-CoA in the cytoplasm. 15-methyl-hexa-decanoyl-ACP[acyl-carrier-protein] transferase (EC 2.3.1.180), encoded by K334_RS0100150.
- 13-methyl-tetra-decanoyl-ACP + Coenzyme A <-> acyl carrier protein + fa3coa,Iso-C15:0 CoA Isopentadecanoyl-CoA in the cytoplasm. 13-methyl-tetra-decanoyl-ACP[acyl-carrier-protein] transferase (EC 2.3.1.180), encoded by K334_RS0100150.
- 12-methyl-tridecanoyl-ACP + Coenzyme A <-> acyl carrier protein + fa1coa,Iso-C14:0 CoA Isotetradecanoyl-CoA in the cytoplasm. 12-methyl-tridecanoyl-ACP[acyl-carrier-protein] transferase (EC 2.3.1.180), encoded by K334_RS0100150.
- acyl carrier protein + Isovaleryl-CoA <-> 3-methylbutanoyl-ACP,isovaleryl-ACP + Coenzyme A in the cytoplasm. 3-methylbutanoyl-CoA[acyl-carrier-protein] transferase (EC 2.3.1.180), encoded by K334_RS0100150.
- Coenzyme A + Palmitoyl-ACP (n-C16:0ACP) <-> acyl carrier protein + Palmitoyl-CoA (n-C16:0CoA) in the cytoplasm. hexadecanoyl-ACP[acyl-carrier-protein] transferase (EC 2.3.1.180), encoded by K334_RS0100150.
- Coenzyme A + Octadecanoyl-ACP (n-C18:0ACP) <-> acyl carrier protein + Stearoyl-CoA (n-C18:0CoA) in the cytoplasm. stearyl-ACP[acyl-carrier-protein] transferase (EC 2.3.1.180), encoded by K334_RS0100150.
- Coenzyme A + Myristoyl-ACP (n-C14:0ACP) <-> acyl carrier protein + Tetradecanoyl-CoA (n-C14:0CoA) in the cytoplasm. tetradecanoyl-ACP[acyl-carrier-protein] transferase (EC 2.3.1.180), encoded by K334_RS0100150.
- 1-tetradecanoyl-sn-glycerol 3-phosphate + Tetradecanoyl-CoA (n-C14:0CoA) -> Coenzyme A + 1,2-ditetradecanoyl-sn-glycerol 3-phosphate in the cytoplasm. myristoyl-1-acylglycerol-3-phosphate O-acyltransferase (EC 2.3.1.51), encoded by K334_RS0101290.
- CTP + proton + 1,2-ditetradecanoyl-sn-glycerol 3-phosphate -> CDP-1,2-ditetradecanoylglycerol + Diphosphate in the cytoplasm. CDP-diacylglycerol synthetase (n-C14:0) (EC 2.7.7.41), encoded by K334_RS0107155.
- CDP-1,2-ditetradecanoylglycerol + L-serine -> CMP + proton + phosphatidylserine (ditetradecanoyl, n-C14:0) in the cytoplasm. Phosphatidylserine syntase (n-C14:0) (EC 2.7.8.8), encoded by K334_RS0104645.
- proton + phosphatidylserine (ditetradecanoyl, n-C14:0) -> Carbon dioxide + phosphatidylethanolamine (ditetradecanoyl, n-C14:0) in the cytoplasm. Phosphatidylserine decarboxylase (n-C14:0) (EC 4.1.1.65), encoded by K334_RS0104650.
- 1-octadecanoyl-sn-glycerol 3-phosphate + Stearoyl-CoA (n-C18:0CoA) -> Coenzyme A + 1,2-dioctadecanoyl-sn-glycerol 3-phosphate in the cytoplasm. stearoyl-1-acylglycerol-3-phosphate O-acyltransferase (EC 2.3.1.51), encoded by K334_RS0101290.
- CTP + proton + 1,2-dioctadecanoyl-sn-glycerol 3-phosphate -> CDP-1,2-dioctadecanoylglycerol + Diphosphate in the cytoplasm. CDP-diacylglycerol synthetase (n-C18:0) (EC 2.7.7.41), encoded by K334_RS0107155.
- CDP-1,2-dioctadecanoylglycerol + Glycerol 3-phosphate -> CMP + proton + Phosphatidylglycerophosphate (dioctadecanoyl, n-C18:0) in the cytoplasm. Phosphatidylglycerol synthase (n-C18:0) (EC 2.7.8.5), no gene assigned.
- Water + Phosphatidylglycerophosphate (dioctadecanoyl, n-C18:0) -> Phosphatidylglycerol (dioctadecanoyl, n-C18:0) + hydrogenphosphate in the cytoplasm. phosphatidylglycerol phosphate phosphatase (n-C18:0) (EC 3.1.3.27), no gene assigned.
- 2 Phosphatidylglycerol (dioctadecanoyl, n-C18:0) <-> cardiolipin (tetraoctadecanoyl, n-C18:0) + Glycerol in the cytoplasm. stearoyl-cardiolipin synthase (EC 2.7.8.-), encoded by K334_RS0100890 or K334_RS0107860.
- 2 Phosphatidylglycerol (ditetradecanoyl, n-C14:0) <-> cardiolipin (tetratetradecanoyl, n-C14:0) + Glycerol in the cytoplasm. myristoyl-cardiolipin synthase (EC 2.7.8.-), encoded by K334_RS0100890 or K334_RS0107860.
- 2 Phosphatidylglycerol (dihexadecanoyl, n-C16:0) <-> cardiolipin (tetrahexadecanoyl, n-C16:0) + Glycerol in the cytoplasm. palmitoyl-cardiolipin synthase (EC 2.7.8.-), encoded by K334_RS0107860 or K334_RS0100890.
- 2 Phosphatidylglycerol (12-methyl-tetradecanoyl, anteiso-C15) <-> cardiolipin (12-methyl-tetradecanoyl, anteiso-C15) + Glycerol in the cytoplasm. anteisopentadecanoyl-cardiolipin synthase (EC 2.7.8.-), encoded by K334_RS0100890 or K334_RS0107860.
- 2 Phosphatidylglycerol (14-methyl-hexadecanoyl, anteiso-C17) <-> cardiolipin (14-methyl-hexadecanoyl, anteiso-C17) + Glycerol in the cytoplasm. anteisoheptadecanoyl-cardiolipin synthase (EC 2.7.8.-), encoded by K334_RS0100890 or K334_RS0107860.
- 2 Phosphatidylglycerol (12-methyltridecanoyl, iso-C14) <-> cardiolipin (12-methyl-tridecanoyl, iso-C14) + Glycerol in the cytoplasm. isotetradecanoyl-cardiolipin synthase (EC 2.7.8.-), encoded by K334_RS0107860 or K334_RS0100890.
- 2 Phosphatidylglycerol (13-methyltetradecanoyl, iso-C15) <-> cardiolipin (13-methyl-tetradecanoyl, iso-C15) + Glycerol in the cytoplasm. isopentadecanoyl-cardiolipin synthase (EC 2.7.8.-), encoded by K334_RS0107860 or K334_RS0100890.
- 2 Phosphatidylglycerol (14-methylpentadecanoyl, iso-C16) <-> cardiolipin (14-methyl-pentadecanoyl, iso-C16) + Glycerol in the cytoplasm. isohexadecanoyl-cardiolipin synthase (EC 2.7.8.-), encoded by K334_RS0100890 or K334_RS0107860.
- 2 Phosphatidylglycerol (15-methyl-hexadecanoyl, iso-C17) <-> cardiolipin (15-methyl-hexadecanoyl, iso-C17) + Glycerol in the cytoplasm. isoheptadecanoyl-cardiolipin synthase (EC 2.7.8.-), encoded by K334_RS0107860 or K334_RS0100890.
- CDP-1,2-dioctadecanoylglycerol + L-serine -> CMP + proton + phosphatidylserine (dioctadecanoyl, n-C18:0) in the cytoplasm. Phosphatidylserine syntase (n-C18:0) (EC 2.7.8.8), encoded by K334_RS0104645.
- proton + phosphatidylserine (dioctadecanoyl, n-C18:0) -> Carbon dioxide + phosphatidylethanolamine (dioctadecanoyl, n-C18:0) in the cytoplasm. Phosphatidylserine decarboxylase (n-C18:0) (EC 4.1.1.65), encoded by K334_RS0104650.
- 1-hexadecanoyl-sn-glycerol 3-phosphate + Palmitoyl-CoA (n-C16:0CoA) -> Coenzyme A + 1,2-dihexadecanoyl-sn-glycerol 3-phosphate in the cytoplasm. palmitoyl-1-acylglycerol-3-phosphate O-acyltransferase (EC 2.3.1.51), encoded by K334_RS0101290.
- CTP + proton + 1,2-dihexadecanoyl-sn-glycerol 3-phosphate -> CDP-1,2-dihexadecanoylglycerol + Diphosphate in the cytoplasm. CDP-diacylglycerol synthetase (n-C16:0) (EC 2.7.7.41), encoded by K334_RS0107155.
- CDP-1,2-dihexadecanoylglycerol + L-serine -> CMP + proton + phosphatidylserine (dihexadecanoyl, n-C16:0) in the cytoplasm. Phosphatidylserine syntase (n-C16:0) (EC 2.7.8.8), encoded by K334_RS0104645.
- proton + phosphatidylserine (dihexadecanoyl, n-C16:0) -> Carbon dioxide + phosphatidylethanolamine (dihexadecanoyl, n-C16:0) in the cytoplasm. Phosphatidylserine decarboxylase (n-C16:0) (EC 4.1.1.65), encoded by K334_RS0104650.
- 1-isotetradecanoyl-sn-glycerol 3-phosphate (12-methyl-tridecanoyl, iso-C14) + fa1coa,Iso-C14:0 CoA Isotetradecanoyl-CoA -> Coenzyme A + proton + 1,2-diisotetradecanoyl-sn-glycerol 3-phosphate (12-methyl-tridecanoyl, iso-C14) in the cytoplasm. isotetradecanoyl-1-acylglycerol-3-phosphate O-acyltransferase (EC 2.3.1.51), encoded by K334_RS0101290.
- CTP + proton + 1,2-diisotetradecanoyl-sn-glycerol 3-phosphate (12-methyl-tridecanoyl, iso-C14) -> CDP-1,2-diisotetradecanoylglycerol (12-methyl-tridecanoyl, iso-C14) + Diphosphate in the cytoplasm. isotetradecanoyl-phosphatidate cytidylyltransferase (EC 2.7.7.41), encoded by K334_RS0107155.
- CDP-1,2-diisotetradecanoylglycerol (12-methyl-tridecanoyl, iso-C14) + L-serine -> CMP + proton + Phosphatidylserine (12-methyl-tridecanoyl, iso-C14) in the cytoplasm. isotetradecanoyl-CDPdiacylglycerol-serine O-phosphatidyltransferase (EC 2.7.8.8), encoded by K334_RS0104645.
- proton + Phosphatidylserine (12-methyl-tridecanoyl, iso-C14) -> Carbon dioxide + Phosphatidylethanolamine (12-methyl-tridecanoyl, iso-C14) in the cytoplasm. isotetradecanoyl-phosphatidylserine decarboxylase (EC 4.1.1.65), encoded by K334_RS0104650.
- 1-isopentadecanoyl-sn-glycerol 3-phosphate (13-methyl-tetradecanoyl, iso-C15) + fa3coa,Iso-C15:0 CoA Isopentadecanoyl-CoA -> Coenzyme A + proton + 1,2-diisopentadecanoyl-sn-glycerol 3-phosphate (13-methyl-tetradecanoyl, iso-C15) in the cytoplasm. isopentadecanoyl-1-acylglycerol-3-phosphate O-acyltransferase (EC 2.3.1.51), encoded by K334_RS0101290.
- CTP + proton + 1,2-diisopentadecanoyl-sn-glycerol 3-phosphate (13-methyl-tetradecanoyl, iso-C15) -> CDP-1,2-diisopentadecanoylglycerol (13-methyl-tetradecanoyl, iso-C15) + Diphosphate in the cytoplasm. isopentadecanoyl-phosphatidate cytidylyltransferase (EC 2.7.7.41), encoded by K334_RS0107155.
- CDP-1,2-diisopentadecanoylglycerol (13-methyl-tetradecanoyl, iso-C15) + L-serine -> CMP + proton + Phosphatidylserine (13-methyl-tetradecanoyl, iso-C15) in the cytoplasm. isopentadecanoyl-CDPdiacylglycerol-serine O-phosphatidyltransferase (EC 2.7.8.8), encoded by K334_RS0104645.
- proton + Phosphatidylserine (13-methyl-tetradecanoyl, iso-C15) -> Carbon dioxide + Phosphatidylethanolamine (13-methyl-tetradecanoyl, iso-C15) in the cytoplasm. isopentadecanoyl-phosphatidylserine decarboxylase (EC 4.1.1.65), encoded by K334_RS0104650.
- 1-isoheptadecanoyl-sn-glycerol 3-phosphate (15-methyl-hexadecanoyl, iso-C17) + fa11coa, Iso-C17:0 CoA Isoheptadecanoyl-CoA -> Coenzyme A + 1,2-diisoheptadecanoyl-sn-glycerol 3-phosphate (15-methyl-hexadecanoyl, iso-C17) in the cytoplasm. isoheptadecanoyl-1-acylglycerol-3-phosphate O-acyltransferase (EC 2.3.1.51), encoded by K334_RS0101290.
- CTP + proton + 1,2-diisoheptadecanoyl-sn-glycerol 3-phosphate (15-methyl-hexadecanoyl, iso-C17) -> CDP-1,2-diisoheptadecanoylglycerol (15-methyl-hexadecanoyl, iso-C17) + Diphosphate in the cytoplasm. isoheptadecanoyl-phosphatidate cytidylyltransferase (EC 2.7.7.41), encoded by K334_RS0107155.
- CDP-1,2-diisoheptadecanoylglycerol (15-methyl-hexadecanoyl, iso-C17) + Glycerol 3-phosphate -> CMP + proton + Phosphatidylglycerophosphate (15-methyl-hexadecanoyl, iso-C17) in the cytoplasm. isoheptadecanoyl-CDPdiacylglycerolsn-glycerol-3-phosphate 3-phosphatidyltransferase (EC 2.7.8.5), no gene assigned.
- Water + Phosphatidylglycerophosphate (15-methyl-hexadecanoyl, iso-C17) -> Phosphatidylglycerol (15-methyl-hexadecanoyl, iso-C17) + hydrogenphosphate in the cytoplasm. isoheptadecanoyl-Phosphatidylglycerophosphate phosphohydrolase (EC 3.1.3.27), no gene assigned.
- CDP-1,2-diisoheptadecanoylglycerol (15-methyl-hexadecanoyl, iso-C17) + L-serine -> CMP + proton + Phosphatidylserine (15-methyl-hexadecanoyl, iso-C17) in the cytoplasm. isoheptadecanoyl-CDPdiacylglycerol-serine O-phosphatidyltransferase (EC 2.7.8.8), encoded by K334_RS0104645.
- proton + Phosphatidylserine (15-methyl-hexadecanoyl, iso-C17) -> Carbon dioxide + Phosphatidylethanolamine (15-methyl-hexadecanoyl, iso-C17) in the cytoplasm. isoheptadecanoyl-phosphatidylserine decarboxylase (EC 4.1.1.65), encoded by K334_RS0104650.
- Glycerol 3-phosphate + fa11coa, Iso-C17:0 CoA Isoheptadecanoyl-CoA -> 1-isoheptadecanoyl-sn-glycerol 3-phosphate (15-methyl-hexadecanoyl, iso-C17) + Coenzyme A in the cytoplasm. isoheptadecanoyl-glycerol-3-phosphate O-acyltransferase (EC 2.3.1.15), no gene assigned.
- 1-isohexadecanoyl-sn-glycerol 3-phosphate (14-methyl-pentadecanoyl, iso-C16) + fa6coa,Iso-C16:0 CoA Isohexadecanoyl-CoA -> Coenzyme A + proton + 1,2-diisohexadecanoyl-sn-glycerol 3-phosphate (14-methyl-pentadecanoyl, iso-C16) in the cytoplasm. isohexadecanoyl-1-acylglycerol-3-phosphate O-acyltransferase (EC 2.3.1.51), encoded by K334_RS0101290.
- CTP + proton + 1,2-diisohexadecanoyl-sn-glycerol 3-phosphate (14-methyl-pentadecanoyl, iso-C16) -> CDP-1,2-diisohexadecanoylglycerol (14-methyl-pentadecanoyl, iso-C16) + Diphosphate in the cytoplasm. isohexadecanoyl-phosphatidate cytidylyltransferase (EC 2.7.7.41), encoded by K334_RS0107155.
- CDP-1,2-diisohexadecanoylglycerol (14-methyl-pentadecanoyl, iso-C16) + L-serine -> CMP + proton + Phosphatidylserine (14-methyl-pentadecanoyl, iso-C16) in the cytoplasm. isohexadecanoyl-CDPdiacylglycerol-serine O-phosphatidyltransferase (EC 2.7.8.8), encoded by K334_RS0104645.
- proton + Phosphatidylserine (14-methyl-pentadecanoyl, iso-C16) -> Carbon dioxide + Phosphatidylethanolamine (14-methyl-pentadecanoyl, iso-C16) in the cytoplasm. isohexadecanoyl-phosphatidylserine decarboxylase (EC 4.1.1.65), encoded by K334_RS0104650.
- 1-anteisopentadecanoyl-sn-glycerol 3-phosphate (12-methyl-tetradecanoyl, anteiso-C15) + fa4coa,Anteiso-C15:0 CoA Anteisopentadecanoyl-CoA -> Coenzyme A + proton + 1,2-dianteisopentadecanoyl-sn-glycerol 3-phosphate (12-methyl-tetradecanoyl, anteiso-C15) in the cytoplasm. anteisopentadecanoyl-1-acylglycerol-3-phosphate O-acyltransferase (EC 2.3.1.51), encoded by K334_RS0101290.
- CTP + proton + 1,2-dianteisopentadecanoyl-sn-glycerol 3-phosphate (12-methyl-tetradecanoyl, anteiso-C15) -> CDP-1,2-dianteisopentadecanoylglycerol (12-methyl-tetradecanoyl, anteiso-C15) + Diphosphate in the cytoplasm. anteisopentadecanoyl-phosphatidate cytidylyltransferase (EC 2.7.7.41), encoded by K334_RS0107155.
- CDP-1,2-dianteisopentadecanoylglycerol (12-methyl-tetradecanoyl, anteiso-C15) + L-serine -> CMP + proton + Phosphatidylserine (12-methyl-tetradecanoyl, anteiso-C15) in the cytoplasm. anteisopentadecanoyl-CDPdiacylglycerol-serine O-phosphatidyltransferase (EC 2.7.8.8), encoded by K334_RS0104645.
- proton + Phosphatidylserine (12-methyl-tetradecanoyl, anteiso-C15) -> Carbon dioxide + Phosphatidylethanolamine (12-methyl-tetradecanoyl, anteiso-C15) in the cytoplasm. anteisopentadecanoyl-phosphatidylserine decarboxylase (EC 4.1.1.65), encoded by K334_RS0104650.
- 1-anteisoheptadecanoyl-sn-glycerol 3-phosphate (14-methyl-hexadecanoyl, anteiso-C17) + fa12coa,Anteiso-C17:0 CoA Anteisoheptadecanoyl-CoA -> Coenzyme A + 1,2-dianteisoheptadecanoyl-sn-glycerol 3-phosphate (14-methyl-hexadecanoyl, anteiso-C17) in the cytoplasm. anteisoheptadecanoyl-1-acylglycerol-3-phosphate O-acyltransferase (EC 2.3.1.51), encoded by K334_RS0101290.
- CTP + proton + 1,2-dianteisoheptadecanoyl-sn-glycerol 3-phosphate (14-methyl-hexadecanoyl, anteiso-C17) -> CDP-1,2-dianteisoheptadecanoylglycerol (14-methyl-hexadecanoyl, anteiso-C17) + Diphosphate in the cytoplasm. anteisoheptadecanoyl-phosphatidate cytidylyltransferase (EC 2.7.7.41), encoded by K334_RS0107155.
- CDP-1,2-dianteisoheptadecanoylglycerol (14-methyl-hexadecanoyl, anteiso-C17) + Glycerol 3-phosphate -> CMP + proton + Phosphatidylglycerophosphate (14-methyl-hexadecanoyl, anteiso-C17) in the cytoplasm. anteisoheptadecanoyl-CDPdiacylglycerolsn-glycerol-3-phosphate 3-phosphatidyltransferase (EC 2.7.8.5), no gene assigned.
- Water + Phosphatidylglycerophosphate (14-methyl-hexadecanoyl, anteiso-C17) -> Phosphatidylglycerol (14-methyl-hexadecanoyl, anteiso-C17) + hydrogenphosphate in the cytoplasm. anteisoheptadecanoyl-Phosphatidylglycerophosphate phosphohydrolase (EC 3.1.3.27), no gene assigned.
- CDP-1,2-dianteisoheptadecanoylglycerol (14-methyl-hexadecanoyl, anteiso-C17) + L-serine -> CMP + proton + Phosphatidylserine (14-methyl-hexadecanoyl, anteiso-C17) in the cytoplasm. anteisoheptadecanoyl-CDPdiacylglycerol-serine O-phosphatidyltransferase (EC 2.7.8.8), encoded by K334_RS0104645.
- proton + Phosphatidylserine (14-methyl-hexadecanoyl, anteiso-C17) -> Carbon dioxide + Phosphatidylethanolamine (14-methyl-hexadecanoyl, anteiso-C17) in the cytoplasm. anteisoheptadecanoyl-phosphatidylserine decarboxylase (EC 4.1.1.65), encoded by K334_RS0104650.
- fa12coa,Anteiso-C17:0 CoA Anteisoheptadecanoyl-CoA + Glycerol 3-phosphate -> 1-anteisoheptadecanoyl-sn-glycerol 3-phosphate (14-methyl-hexadecanoyl, anteiso-C17) + Coenzyme A in the cytoplasm. anteisoheptadecanoyl-glycerol-3-phosphate O-acyltransferase (EC 2.3.1.15), no gene assigned.
- CTP + proton + 1,2-didodecanoyl-sn-glycerol 3-phosphate -> CDP-1,2-didodecanoylglycerol + Diphosphate in the cytoplasm. CDP-diacylglycerol synthetase (n-C12:0) (EC 2.7.7.41), encoded by K334_RS0107155.
- CDP-1,2-didodecanoylglycerol + L-serine -> CMP + proton + phosphatidylserine (didodecanoyl, n-C12:0) in the cytoplasm. Phosphatidylserine syntase (n-C12:0) (EC 2.7.8.8), encoded by K334_RS0104645.
- proton + phosphatidylserine (didodecanoyl, n-C12:0) -> Carbon dioxide + phosphatidylethanolamine (didodecanoyl, n-C12:0) in the cytoplasm. Phosphatidylserine decarboxylase (n-C12:0) (EC 4.1.1.65), encoded by K334_RS0104650.
- 1-tetradecanoyl-sn-glycerol 3-phosphate + Myristoyl-ACP (n-C14:0ACP) -> acyl carrier protein + 1,2-ditetradecanoyl-sn-glycerol 3-phosphate in the cytoplasm. 1-tetradecanoyl-sn-glycerol 3-phosphate O-acyltransferase (n-C14:0) (EC 2.3.1.51), encoded by K334_RS0101290.
- 1-tetradec-7-enoyl-sn-glycerol 3-phosphate + cis-tetradec-7-enoyl-[acyl-carrier protein] (n-C14:1) -> acyl carrier protein + 1,2-ditetradec-7-enoyl-sn-glycerol 3-phosphate in the cytoplasm. 1-tetradec-7-enoyl-sn-glycerol 3-phosphate O-acyltransferase (n-C14:1) (EC 2.3.1.51), encoded by K334_RS0101290.
- CTP + proton + 1,2-ditetradec-7-enoyl-sn-glycerol 3-phosphate -> CDP-1,2-ditetradec-7-enoylglycerol + Diphosphate in the cytoplasm. CDP-diacylglycerol synthetase (n-C14:1) (EC 2.7.7.41), encoded by K334_RS0107155.
- CDP-1,2-ditetradec-7-enoylglycerol + L-serine -> CMP + proton + phosphatidylserine (ditetradec-7-enoyl, n-C14:1) in the cytoplasm. Phosphatidylserine syntase (n-C14:1) (EC 2.7.8.8), encoded by K334_RS0104645.
- proton + phosphatidylserine (ditetradec-7-enoyl, n-C14:1) -> Carbon dioxide + phosphatidylethanolamine (ditetradec-7-enoyl, n-C14:1) in the cytoplasm. Phosphatidylserine decarboxylase (n-C14:1) (EC 4.1.1.65), encoded by K334_RS0104650.
- 1-hexadecanoyl-sn-glycerol 3-phosphate + Palmitoyl-ACP (n-C16:0ACP) -> acyl carrier protein + 1,2-dihexadecanoyl-sn-glycerol 3-phosphate in the cytoplasm. 1-hexadecanoyl-sn-glycerol 3-phosphate O-acyltransferase (n-C16:0) (EC 2.3.1.51), encoded by K334_RS0101290.
- 1-hexadec-9-enoyl-sn-glycerol 3-phosphate + cis-hexadec-9-enoyl-[acyl-carrier protein] (n-C16:1) -> acyl carrier protein + 1,2-dihexadec-9-enoyl-sn-glycerol 3-phosphate in the cytoplasm. 1-hexadec-7-enoyl-sn-glycerol 3-phosphate O-acyltransferase (n-C16:1) (EC 2.3.1.51), encoded by K334_RS0101290.
- CTP + proton + 1,2-dihexadec-9-enoyl-sn-glycerol 3-phosphate -> CDP-1,2-dihexadec-9-enoylglycerol + Diphosphate in the cytoplasm. CDP-diacylglycerol synthetase (n-C16:1) (EC 2.7.7.41), encoded by K334_RS0107155.
- CDP-1,2-dihexadec-9-enoylglycerol + L-serine -> CMP + proton + phosphatidylserine (dihexadec-9-enoyl, n-C16:1) in the cytoplasm. Phosphatidylserine syntase (n-C16:1) (EC 2.7.8.8), encoded by K334_RS0104645.
- proton + phosphatidylserine (dihexadec-9-enoyl, n-C16:1) -> Carbon dioxide + phosphatidylethanolamine (dihexadec-9enoyl, n-C16:1) in the cytoplasm. Phosphatidylserine decarboxylase (n-C16:1) (EC 4.1.1.65), encoded by K334_RS0104650.
- 1-octadec-11-enoyl-sn-glycerol 3-phosphate + cis-octadec-11-enoyl-[acyl-carrier protein] (n-C18:1) -> acyl carrier protein + 1,2-dioctadec-11-enoyl-sn-glycerol 3-phosphate in the cytoplasm. 1-octadec-7-enoyl-sn-glycerol 3-phosphate O-acyltransferase (n-C18:1) (EC 2.3.1.51), encoded by K334_RS0101290.
- CTP + proton + 1,2-dioctadec-11-enoyl-sn-glycerol 3-phosphate -> CDP-1,2-dioctadec-11-enoylglycerol + Diphosphate in the cytoplasm. CDP-diacylglycerol synthetase (n-C18:1) (EC 2.7.7.41), encoded by K334_RS0107155.
- CDP-1,2-dioctadec-11-enoylglycerol + L-serine -> CMP + proton + phosphatidylserine (dioctadec-11-enoyl, n-C18:1) in the cytoplasm. Phosphatidylserine syntase (n-C18:1) (EC 2.7.8.8), encoded by K334_RS0104645.
- proton + phosphatidylserine (dioctadec-11-enoyl, n-C18:1) -> Carbon dioxide + phosphatidylethanolamine (dioctadec-11-enoyl, n-C18:1) in the cytoplasm. Phosphatidylserine decarboxylase (n-C18:1) (EC 4.1.1.65), encoded by K334_RS0104650.
- sn-Glycero-3-phosphocholine + Water -> Choline + Glycerol 3-phosphate + proton in the cytoplasm. Glycerophosphodiester Phosphodiesterase (Glycerophosphocholine) (EC 3.1.4.2, 3.1.4.46), encoded by K334_RS0102100 or K334_RS14300.
- Glycerol 3-phosphate + Octadecanoyl-ACP (n-C18:0ACP) -> 1-octadecanoyl-sn-glycerol 3-phosphate + acyl carrier protein in the cytoplasm. glycerol-3-phosphate acyltransferase (C18:0) (EC 2.3.1.15), no gene assigned.
- 1-octadecanoyl-sn-glycerol 3-phosphate + Octadecanoyl-ACP (n-C18:0ACP) -> acyl carrier protein + 1,2-dioctadecanoyl-sn-glycerol 3-phosphate in the cytoplasm. 1-octadecanoyl-sn-glycerol 3-phosphate O-acyltransferase (n-C18:0) (EC 2.3.1.51), encoded by K334_RS0101290.
- CTP + Glycerol 3-phosphate + proton -> CDPglycerol + Diphosphate in the cytoplasm. glycerol-3-phosphate cytidylyltransferase (EC 2.7.7.39), encoded by K334_RS0110840.
- Glycerol 3-phosphate + Nicotinamide adenine dinucleotide <-> Dihydroxyacetone phosphate + proton + Nicotinamide adenine dinucleotide - reduced in the cytoplasm. Glycerol-3-Phosphate Dehydrogenase (NAD) (EC 1.1.1.94), encoded by K334_RS13440.
- Dihydroxyacetone phosphate + Water -> glycerone + hydrogenphosphate in the cytoplasm. Alkaline Phosphatase (EC 3.1.3.1), encoded by K334_RS0103225 or K334_RS0105185.
- Glycerol 3-phosphate + Nicotinamide adenine dinucleotide phosphate -> Dihydroxyacetone phosphate + proton + Nicotinamide adenine dinucleotide phosphate - reduced in the cytoplasm. glycerol-3-phosphate dehydrogenase (NADP) (EC 1.1.1.94), encoded by K334_RS13440.
- Glycerol 3-phosphate + Ubiquinone-8 -> Dihydroxyacetone phosphate + Ubiquinol-8 in the cytoplasm. glycerol-3-phosphate dehydrogenase (ubiquinone-8) (EC 1.1.99.5), encoded by K334_RS0106980 and K334_RS0106975.
- Glycerol 3-phosphate + Menaquinone 8 -> Dihydroxyacetone phosphate + Menaquinol 8 in the cytoplasm. glycerol-3-phosphate dehydrogenase (menaquinone-8) (EC 1.1.99.5), encoded by K334_RS0106975 and K334_RS0106980.
- 2-Demethylmenaquinone 8 + Glycerol 3-phosphate -> 2-Demethylmenaquinol 8 + Dihydroxyacetone phosphate in the cytoplasm. glycerol-3-phosphate dehydrogenase (demethylmenaquinone-8) (EC 1.1.99.5), encoded by K334_RS0106980 and K334_RS0106975.
- Flavin adenine dinucleotide oxidized + Glycerol 3-phosphate -> Dihydroxyacetone phosphate + Flavin adenine dinucleotide reduced in the cytoplasm. glycerol 3 phosphate dehydrogenase FAD irreversible, encoded by K334_RS0106980 or K334_RS0106975.
- sn-Glycero-3-phosphoethanolamine + Water -> Ethanolamine + Glycerol 3-phosphate + proton in the cytoplasm. Glycerophosphodiester phosphodiesterase (Glycerophosphoethanolamine) (EC 3.1.4.46), encoded by K334_RS14300 or K334_RS0102100.
- Glycerophosphoglycerol + Water -> Glycerol 3-phosphate + Glycerol + proton in the cytoplasm. Glycerophosphodiester phosphodiesterase (Glycerophosphoglycerol) (EC 3.1.4.46), encoded by K334_RS14300 or K334_RS0102100.

Subsystem: Glycerophospholipid metabolism